Murein Biosynthesis in an organism or community that the file does not name
Subsystem of E. coli iJR904 (bioasp/meneco-pp), a genome-scale metabolic model of an organism or community that the file does not name. It holds 8 reactions.
The model file names no subsystems; reactions are grouped by the subsystem or pathway that their identifiers have in BiGG, VMH, KEGG or MetaCyc, so a group may be only a fragment of its pathway.

- Three linked disacharide pentapeptide murein units (uncrosslinked, middle of chain) -> Three disacharide linked murein units (pentapeptide crosslinked tetrapeptide (A2pm->D-ala) tetrapeptide corsslinked tetrapeptide (A2pm->D-ala)) (middle of chain) + 2 ala-D in the periplasm. Murein crosslinking transpeptidase 1A:(A2pm->D-ala) (periplasm), no gene assigned.
- H2O + Three disacharide linked murein units (pentapeptide crosslinked tetrapeptide (A2pm->D-ala) tetrapeptide corsslinked tetrapeptide (A2pm->D-ala)) (middle of chain) -> Three disacharide linked murein units (tetrapeptide crosslinked tetrapeptide (A2pm->D-ala) & tetrapeptide corsslinked tetrapeptide (A2pm->D-ala)) (middle of chain) + ala-D in the periplasm. Murein D,D-carboxypeptidase (murein5px4px4p) (periplasm) (EC 3.4.16.4), no gene assigned.
- H2O + Two linked disacharide pentapeptide and tetrapeptide murein units (uncrosslinked, middle of chain) -> Two linked disacharide tetrapeptide murein units (uncrosslinked, middle of chain) + ala-D in the periplasm. Murein D,D-carboxypeptidase (murein5p4p) (periplasm) (EC 3.4.16.4), no gene assigned.
- H2O + Two linked disacharide tetrapeptide murein units (uncrosslinked, middle of chain) -> Two linked disacharide tetrapeptide and tripeptide murein units (uncrosslinked, middle of chain) + ala-D in the periplasm. Murein L,D-carboxypeptidase (murein4p4p) (periplasm) (EC 3.4.17.13), no gene assigned.
- H2O + Two linked disacharide tetrapeptide and tripeptide murein units (uncrosslinked, middle of chain) -> Two linked disacharide tripeptide murein units (uncrosslinked, middle of chain) + ala-D in the periplasm. Murein L,D-carboxypeptidase (murein4p3p) (periplasm) (EC 3.4.17.13), no gene assigned.
- H2O + Two disacharide linked murein units, pentapeptide corsslinked tripeptide (A2pm->A2pm) (middle of chain) -> D-Alanyl-D-alanine + Two disacharide linked murein units, tripeptide crosslinked tripeptide (A2pm->A2pm) (middle of chain) in the periplasm. Murein L,D-carboxypeptidase (murein5px3p) (periplasm) (EC 3.4.17.13), no gene assigned.
- 2 Undecaprenyl-diphospho-N-acetylmuramoyl-(N-acetylglucosamine)-L-ala-D-glu-meso-2,6-diaminopimeloyl-D-ala-D-ala [cytosol] -> 2 H+ [cytosol] + 2 Undecaprenyl diphosphate [cytosol] + Two linked disacharide pentapeptide murein units (uncrosslinked, middle of chain) [periplasm]. Murein polymerizing transglycosylase, no gene assigned.
- H2O + Two linked disacharide pentapeptide murein units (uncrosslinked, middle of chain) -> D-Alanyl-D-alanine + Two linked disacharide pentapeptide and tripeptide murein units (uncrosslinked, middle of chain) in the periplasm. Murein L,D-carboxypeptidase (murein5p5p) (periplasm) (EC 3.4.17.13), no gene assigned.